A KEGG organism pathway
Organism: Prosthecochloris sp. SCSIO W1103 (Prokaryotes > Bacteria > Chlorobiota > Prosthecochloris)
Genes are placed on KEGG's reference pathway by orthology. The organism may not use every step.
Only part of this genome's gene assignments is listed here.

[Reactions]
- Primary alcohol <=> Aldehyde. Primary alcohol + NAD+ <=> Aldehyde + NADH + H+ (R00623, EC 1.1.1.1). Catalysed by alcohol dehydrogenase, propanol-preferring: OO005_07405.
- Aldehyde <=> Fatty acid. Aldehyde + NAD+ + H2O <=> Fatty acid + NADH + H+ (R00631, EC 1.2.1.3). Catalysed by aldehyde dehydrogenase (NAD+): OO005_10880.

The pathway described above: Fatty acid degradation - Prosthecochloris sp. SCSIO W1103
KEGG pathway proi00071
Class: Metabolism > Lipid metabolism
